Styrene degradation in Neisseria meningitidis (strain alpha14)
Subsystem of Path2Models BMID000000140349, a genome-scale metabolic model of Neisseria meningitidis (strain alpha14). It holds 1 reaction and 1 gene.
The model assigns no subsystems; reactions are grouped by the KEGG pathway of their KEGG reaction, so a group may be only a fragment of its pathway. Arrows are two-way because the pipeline did not curate directions.

1. phenylacetonitrile aminohydrolase (MNXR17615_i), EC 3.5.5.1
   2 H2O + phenylacetonitrile <-> NH4(+) + phenylacetate  (intracellular)
   Genes: NMO_1599